One subsystem of ModelinRefCondition_gdp_c (bgoli/cbmpy-dev), a genome-scale metabolic model of an organism or community that the file does not name: 40 reactions.
The model file names no subsystems; reactions are grouped by the subsystem or pathway that their identifiers have in BiGG, VMH, KEGG or MetaCyc, so a group may be only a fragment of its pathway.

reaction | equation | compartment | EC | gene rule | PMID
nicotinate-nucleotide adenylyltransferase reversible | ATP + H+ + Nicotinate D-ribonucleotide <-> Diphosphate + Deamino-NAD+ | cytosol | 2.7.7.1, 2.7.7.18 | - | -
5'-nucleotidase (AMP) | H2O + AMP -> Phosphate + Adenosine | cytosol | 3.1.3.5 | - | -
purine-nucleoside phosphorylase (Adenosine) | Phosphate + Adenosine <-> Adenine + alpha-D-Ribose 1-phosphate | cytosol | 2.4.2.1 | - | -
adenine phosphoribosyltransferase | Adenine + 5-Phospho-alpha-D-ribose 1-diphosphate -> Diphosphate + AMP | cytosol | 2.4.2.7, 2.4.2.8 | - | -
ribonucleoside-diphosphate reductase (UDP) | UDP + Reduced thioredoxin -> H2O + dUDP + Oxidized thioredoxin | cytosol | 1.17.4.1 | - | -
nucleoside-diphosphate kinase (ATP_dUDP) | ATP + dUDP <-> ADP + dUTP | cytosol | 2.7.4.6 | - | -
uridylate kinase (dUMP) | ATP + dUMP <-> ADP + dUDP | cytosol | 2.7.4.13, 2.7.4.4, 2.7.4.9 | - | -
thymidylate synthase | 5,10-Methylenetetrahydrofolate + dUMP -> 7,8-Dihydrofolate + dTMP | cytosol | 2.1.1.45 | - | -
dTMP kinase | ATP + dTMP <-> ADP + dTDP | cytosol | 2.7.4.12, 2.7.4.13, 2.7.4.9 | - | -
nucleoside-diphosphate kinase (ATP_dTDP) | ATP + dTDP <-> ADP + dTTP | cytosol | 2.7.4.6 | - | -
nucleoside-diphosphate kinase (ATP_UDP) | ATP + UDP <-> ADP + UTP | cytosol | 2.7.4.6 | - | -
Nucleoside triphosphate pyrophosphorylase (utp) | H2O + UTP -> H+ + Diphosphate + UMP | cytosol | 3.6.1.8, 3.6.1.9 | - | -
UMP kinase | ATP + UMP <-> ADP + UDP | cytosol | 2.7.4.14, 2.7.4.22, 2.7.4.4 | - | -
nucleoside-diphosphate kinase (ATP_GDP) | ATP + GDP <-> ADP + GTP | cytosol | 2.7.4.6 | - | -
pyruvate kinase(3) | H+ + GDP + Phosphoenolpyruvate -> GTP + Pyruvate | cytosol | 2.7.1.40 | - | -
pyruvate kinase(2) | H+ + Phosphoenolpyruvate + UDP -> Pyruvate + UTP | cytosol | 2.7.1.40 | - | -
guanylate cyclase | GTP -> Diphosphate + 3',5'-Cyclic GMP | cytosol | 4.6.1.1, 4.6.1.2 | - | -
ADPribose diphosphatase | H2O + ADPribose -> 2 H+ + AMP + alpha-D-Ribose 5-phosphate | cytosol | 3.6.1.13 | - | -
thymidine kinase (ATP_thymidine) | ATP + Thymidine -> ADP + H+ + dTMP | cytosol | 2.7.1.145, 2.7.1.21 | - | -
Nucleoside triphosphate pyrophosphorylase (itp) | ITP + H2O -> IMP + Diphosphate + H+ | cytosol | 3.6.1.-, 3.6.1.8, 3.6.1.9 | - | -
ribonucleoside-diphosphate reductase (GDP) | GDP + Reduced thioredoxin -> H2O + dGDP + Oxidized thioredoxin | cytosol | 1.17.4.1 | - | -
nucleoside-diphosphate kinase (ATP_dGDP) | ATP + dGDP <-> ADP + dGTP | cytosol | 2.7.4.6 | - | -
Nucleoside triphosphate tripolyhydrolase | H2O + dGTP -> Inorganic triphosphate + Deoxyguanosine | cytosol | 3.1.5.1 | - | -
ribonucleoside-diphosphate reductase (ADP) | ADP + Reduced thioredoxin -> H2O + dADP + Oxidized thioredoxin | cytosol | 1.17.4.1 | - | -
nucleoside-diphosphate kinase (ATP_dADP) | ATP + dADP <-> ADP + dATP | cytosol | 2.7.4.6 | - | -
cytidylate kinase (CMP) | ATP + CMP <-> ADP + CDP | cytosol | 2.7.4.14, 2.7.4.25 | - | -
nucleoside-diphosphate kinase (ATP_CDP) | ATP + CDP <-> ADP + CTP | cytosol | 2.7.4.6 | - | -
Nucleoside triphosphate pyrophosphorylase (ctp) | H2O + CTP -> H+ + Diphosphate + CMP | cytosol | 3.6.1.65, 3.6.1.8, 3.6.1.9 | - | -
pyruvate kinase(4) | H+ + CDP + Phosphoenolpyruvate -> Pyruvate + CTP | cytosol | 2.7.1.40 | - | -
ribonucleoside-diphosphate reductase (CDP) | CDP + Reduced thioredoxin -> H2O + dCDP + Oxidized thioredoxin | cytosol | 1.17.4.1 | - | -
nucleoside-diphosphate kinase (ATP_dCDP) | ATP + dCDP <-> ADP + dCTP | cytosol | 2.7.4.6 | - | -
dCTP deaminase | H+ + H2O + dCTP -> Ammonium + dUTP | cytosol | 3.5.4.13 | - | -
5'-nucleotidase (CMP) | H2O + CMP -> Phosphate + Cytidine | cytosol | 3.1.3.5, 3.1.3.91 | - | -
adenylate kinase | ATP + AMP <-> 2 ADP | cytosol | 2.7.4.3 | - | -
Nucleoside triphosphate pyrophosphorylase (gtp) | H2O + GTP -> H+ + Diphosphate + GMP | cytosol | 3.6.1.-, 3.6.1.8, 3.6.1.9 | - | -
guanylate kinase (GMP_ATP) | ATP + GMP <-> ADP + GDP | cytosol | 2.7.4.8 | - | -
adenylate cyclase | ATP -> Diphosphate + 3',5'-Cyclic AMP, Adenosine 3[-,5[-cyclic monophosphate, Cyclic adenylic acid | cytosol | 4.6.1.1 | - | -
AMP nucleosidase | H2O + AMP -> alpha-D-Ribose 5-phosphate + Adenine | cytosol | 3.2.2.4 | - | -
Cytosine deaminase | H+ + H2O + Cytosine -> Ammonium + Uracil | cytosol | 3.5.4.1 | - | -
uracil phosphoribosyltransferase | 5-Phospho-alpha-D-ribose 1-diphosphate + Uracil -> Diphosphate + UMP | cytosol | 2.4.2.9 | - | -

Subsystem: Nucleotide Salvage Pathway